One subsystem of Solanum_lycopersicum_SEED_model (dengxiao01/model_contorl), a genome-scale metabolic model of Solanum lycopersicum: 3 reactions and 3 genes.
The model file names no subsystems; reactions are grouped by the subsystem or pathway that their identifiers have in BiGG, VMH, KEGG or MetaCyc, so a group may be only a fragment of its pathway.

reaction | equation | compartment | EC | gene rule | PMID
L asparagine hydro lyase 3 cyanoalanine forming m0 | L-Asparagine <=> H2O + L-3-Cyanoalanine | mitochondria_0 | 4.2.1.65 | Solyc11g068730.1.1 | -
3-Cyano-L-alanine aminohydrolase | 2 H2O + L-3-Cyanoalanine => NH3 + L-Aspartate | mitochondria_0 | 3.5.5.4 | Solyc11g068730.1.1 | -
L-cysteine hydrogen-sulfide-lyase (adding HCN) | L-Cysteine + HCN <=> H+ + H2S + L-3-Cyanoalanine | mitochondria_0 | 4.4.1.9 | Solyc10g012370.2.1 or Solyc01g094790.2.1 | -

Subsystem: Cyanoamino acid metabolism